1319.3 (emmamglass/PATHGENN): Starch and sucrose metabolism
Organism: Streptococcus sp. 'group B'
14 reactions and 20 genes.
The model file names no subsystems; reactions are grouped by the subsystem or pathway that their identifiers have in BiGG, VMH, KEGG or MetaCyc, so a group may be only a fragment of its pathway.
The model names genes by KEGG entries, such as now:GBF35_11770. These are probably homologs, not this organism's own genes.

1. D-Glucoside glucohydrolase (rxn06403_c), EC 3.2.1.21
   D-Glucoside + H2O <-> D-Glucose + ROH  (cytosol)
   Genes: now:GBF35_11770

2. Cellobiose Glucohydrolase (rxn33580_c), EC 3.2.1.21
   CELB + H2O <-> 2 beta-D-Glucose  (cytosol)
   Genes: now:GBF35_11770

3. Isomaltose 6-alpha-D-glucanohydrolase (rxn15233_c), EC 3.2.1.10
   Brachiose + H2O <-> beta-D-Glucose + ALPHA-D-GLUCOSE  (cytosol)
   Genes: cbe:Cbei_0735

4. Alpha,Alpha-Trehalose-6-Phosphate Phosphoglucohydrolase (rxn15073_c), EC 3.2.1.122
   Trehalose 6-phosphate + H2O <-> ALPHA-D-GLUCOSE + 6-O-phosphonato-alpha-D-glucopyranose  (cytosol)
   Genes: sagt:GBSCOH1_0194

5. R06088 (rxn28256_c), EC 3.2.1.20, 3.2.1.26, 3.2.1.48
   H2O + Sucrose <-> FRUCTOSE + ALPHA-D-GLUCOSE  (cytosol)
   Genes: sagt:GBSCOH1_1542

6. Hexokinase (rxn38344_c), EC 2.7.1.1, 2.7.1.4
   ATP + FRUCTOSE <-> ADP + H+ + 6-O-phosphonato-beta-D-fructofuranose  (cytosol)
   Genes: sag:SAG1689

7. R06212 (rxn15604_c), EC 2.7.1.69
   Sucrose + Protein N-pros-phosphohistidine <-> 6-Phosphosucrose + Protein histidine  (cytosol)
   Genes: lact:D7I46_06545 or gsr:GS3922_16050 or sagt:GBSCOH1_1541

8. Beta-Fructofuranosidase (rxn30018_c), EC 3.2.1.26
   H2O + 6-Phosphosucrose <-> D-glucose-6-phosphate + D-Fructose  (cytosol)
   Genes: sagt:GBSCOH1_1542

9. Protein-N(pai)-phosphohistidine:sugar N(pai)-phosphotransferase (rxn15449_c), EC 2.7.1.69
   Maltose + Protein N-pros-phosphohistidine <-> maltose-6-phosphate + Protein histidine  (cytosol)
   Genes: sagt:GBSCOH1_1756

10. rxn11965 (rxn11965_c), EC 2.7.1.69
   TRHL + Protein N-pros-phosphohistidine <-> Trehalose 6-phosphate + Protein histidine  (cytosol)
   Genes: san:gbs0189

11. Udp-Glucuronate Decarboxylase (rxn32978_c), EC 4.1.1.35
   UDPglucuronate + H+ -> UDP-xylose + CO2  (cytosol)
   Genes: sag:SAG1416

12. Adenosine Diphosphate Glucose Pyrophosphorylase (rxn19776_c), EC 2.7.7.27
   ATP + Glucose-1-phosphate -> ADPglucose + PPi  (cytosol)
   Genes: sak:SAK_0978 or sagt:GBSCOH1_0779 or sagt:GBSCOH1_0781

13. beta-D-Glucose 1-phosphate 1,6-phosphomutase (rxn01967_c), EC 5.4.2.6
   beta-D-Glucose 1-phosphate <-> beta-D-Glucose 6-phosphate  (cytosol)
   Genes: stc:str0379 or hyp:A0257_02635

14. 1,4-alpha-D-Glucan:orthophosphate alpha-D-glucosyltransferase (rxn31426_c), EC 2.4.1.1
   Amylose + Glucose-1-phosphate <-> Starch + Phosphate  (cytosol)
   Genes: sagt:GBSCOH1_1314 or sag:SAG1438 or axl:AXY_17360 or sagt:GBSCOH1_0777